lysine synthesis,MetaCyc:L-lysine biosynthesis VI in Arabidopsis thaliana
Subsystem of ArabidopsisCoreModel (emilpaulitz/PCM), a genome-scale metabolic model of Arabidopsis thaliana. It holds 3 reactions and 5 genes.

- Pyruvate + Aspartate 4-semialdehyde → H2O + H+ + (2S,4S)-4-Hydroxy-2,3,4,5-tetrahydrodipicolinate in the chloroplast. Tetrahydrodipicolinate synthase (EC 4.3.3.7), encoded by DHDPS2 or DHDPS1.
- H2O + H+ + L-Glutamate + 2,3,4,5-Tetrahydrodipicolinate → 2-Oxoglutarate + Diaminopimelate in the chloroplast. DAP aminotransferase (EC 2.6.1.83), encoded by AGD2.
- H+ + meso-Diaminopimelate → CO2 + L-Lysine in the chloroplast. DAP decarboxylase (EC 4.1.1.20), encoded by AT3G14390 or AT5G11880.